Porphyrin and chlorophyll metabolism in an organism or community that the file does not name
Subsystem of S42_minglc_871_04-11-2021 (andreas-wagner-uzh/community-assembly-2022), a genome-scale metabolic model of an organism or community that the file does not name. It holds 3 reactions.
The model file names no subsystems; reactions are grouped by the subsystem or pathway that their identifiers have in BiGG, VMH, KEGG or MetaCyc, so a group may be only a fragment of its pathway.

reaction | equation | compartment | EC | gene rule | PMID
ATP:cobinamide Cobeta-adenosyltransferase | ATP + H+ + cbi → Triphosphate + adocbi | cytosol | - | - | -
Porphobilinogen ammonia-lyase (polymerizing) | H2O + 4 ppbng → 4 NH3 + Hydroxymethylbilane | cytosol | - | - | -
Bilirubin:oxygen oxidoreductase | O2 + 2 Bilirubin → 2 H2O + 2 Biliverdin | cytosol | - | - | -